Cardiolipin Biosynthesis CL(a-15:0/16:0/i-16:0/19:0) (SMP0235039)

Organism: Homo sapiens
Category: Metabolite Pathway / Metabolic

Description:
Cardiolipin (CL) is an important component of the inner mitochondrial membrane where it constitutes about 20% of the total lipid composition. It is essential for the optimal function of numerous enzymes that are involved in mitochondrial energy metabolism (Wikipedia). Cardiolipin biosynthesis occurs mainly in the mitochondria, but there also exists an alternative synthesis route for CDP-diacylglycerol that takes place in the endoplasmic reticulum. This second route may supplement this pathway. All membrane-localized enzymes are coloured dark green in the image. First, dihydroxyacetone phosphate (or glycerone phosphate) from glycolysis is used by the cytosolic enzyme glycerol-3-phosphate dehydrogenase [NAD(+)] to synthesize sn-glycerol 3-phosphate. Second, the mitochondrial outer membrane enzyme glycerol-3-phosphate acyltransferase esterifies an acyl-group to the sn-1 position of sn-glycerol 3-phosphate to form 1-acyl-sn-glycerol 3-phosphate (lysophosphatidic acid or LPA). Third, the enzyme 1-acyl-sn-glycerol-3-phosphate acyltransferase converts LPA into phosphatidic acid (PA or 1,2-diacyl-sn-glycerol 3-phosphate) by esterifying an acyl-group to the sn-2 position of the glycerol backbone. PA is then transferred to the inner mitochondrial membrane to continue cardiolipin synthesis. Fourth, magnesium-dependent phosphatidate cytidylyltransferase catalyzes the conversion of PA into CDP-diacylglycerol. Fifth, CDP-diacylglycerol--glycerol-3-phosphate 3-phosphatidyltransferase synthesizes phosphatidylglycerophosphate (PGP). Sixth, phosphatidylglycerophosphatase and protein-tyrosine phosphatase dephosphorylates PGP to form phosphatidylglycerol (PG). Last, cardiolipin synthase catalyzes the synthesis of cardiolipin by transferring a phosphatidyl group from a second CDP-diacylglycerol to PG. It requires a divalent metal cation cofactor.

Reactions among these elements:
1. Dihydroxyacetone phosphate + NADH => Glycerol 3-phosphate + NAD; catalyst: Glycerol-3-phosphate dehydrogenase [NAD(+)], cytoplasmic (GPD1)

Proteins:
Glycerol-3-phosphate dehydrogenase [NAD(+)], cytoplasmic (GPD1, P21695); 1-Acyl-sn-glycerol-3-phosphate acyltransferase epsilon (AGPAT5, Q9NUQ2); Phosphatidate cytidylyltransferase 2 (CDS2, O95674); CDP-diacylglycerol--glycerol-3-phosphate 3-phosphatidyltransferase, mitochondrial (PGS1, Q32NB8); Phosphatidylglycerophosphatase and protein-tyrosine phosphatase 1 (PTPMT1, Q8WUK0); Cardiolipin synthase (CRLS1, Q9UJA2); Glycerol-3-phosphate acyltransferase

Genes in the diagram:
GPAM

Metabolites:
Anteisopentadecanoyl-CoA; Coenzyme A; Cytidine monophosphate; Cytidine triphosphate; Dihydroxyacetone phosphate; Glycerol 3-phosphate; Hydrogen Ion; NAD; NADH; PG(16:0/16:0); Phosphate; Pyrophosphate; Water

References:
PMID 16678169, PMID 21173190, PMID 22409430, PMID 16460752, PMID 24549054, PMID 7772607, PMID 14702039, PMID 17974005